Kiwi (AsaLap/PlantGEMs): Aminophosphonate metabolism
Organism: an organism or community that the file does not name
3 reactions and 17 genes.

- (2-Aminoethyl)phosphonate + CTP_c → CMP-2-aminoethylphosphonate + Pyrophosphate_c in the cytosol. ethanolamine-phosphate cytidylyltransferase, putative / phosphorylethanolamine transferase, putative / CTP:phosphoethanolamine cytidylyltransferase, putative (EC 2.7.7.14), encoded by PSS17705 or PSS23893 or PSS01585 or PSS36374 or PSR85215.
- Diacylglycerol + CMP-2-aminoethylphosphonate → Diacylglyceryl-2-aminoethylphosphonate + CMP in the cytosol. aminoalcoholphosphotransferase (AAPT1) (EC 2.7.8.1), encoded by PSS29471 or PSS21699 or PSS13510.
- Methylcobalamin + Phosphonoacetaldehyde → 2-Hydroxypropylphosphonate + Vitamin B12 in the cytosol. protein arginine N-methyltransferase family protein (EC 2.1.1.-), encoded by PSS15525 or PSS01959 or PSS05575 or PSS00215 or PSR90939 or PSR87487 or PSS30339 or PSS04053 or PSS15525 or PSS01959 or PSR93597.